One subsystem of Generated by homology with MetaCyc database (JunGeng/Microbiota-D3), a genome-scale metabolic model of Eubacterium limosum: 3 reactions and 3 genes.

1. glucose-1-phosphate thymidylyltransferase;dTDP-glucose pyrophosphorylase, EC 2.7.7.24
   alpha-D-glucopyranose 1-phosphate + H+ + dTTP → dTDP-alpha-D-glucose + diphosphate  (system)
   Genes: rfbA [WP_038353072.1]
   Rhea 15228; KEGG R02328

2. dTDP-glucose 4,6-dehydratase;dTDP-D-glucose 4,6-dehydratase;dTDP-glucose-4,6-dehydratase, EC 4.2.1.46
   dTDP-alpha-D-glucose → dTDP-4-dehydro-6-deoxy-alpha-D-glucopyranose + H2O  (system)
   Genes: rfbB [WP_038353070.1]
   Rhea 17221; KEGG R06513

3. dTDP-4-dehydro-6-deoxy-D-glucose transaminase, EC 2.6.1.59
   2-oxoglutarate + dTDP-4-amino-4,6-dideoxy-alpha-D-galactose ⇌ dTDP-4-dehydro-6-deoxy-alpha-D-glucopyranose + L-glutamate  (system)
   Genes: rffA [WP_038353556.1]
   Rhea 10368, 28631; KEGG R04438

Subsystem: dTDP-N-acetylthomosamine biosynthesis